Psychrobacter_sp_A36_bc80_testmultiplegenomes (TheMEMOLab/SalmonMicrobialGenomeAtlas_SMGA): Methionine and cysteine metabolism
Organism: an organism or community that the file does not name
18 reactions and 31 genes.

1. Methyltransferase
   5 Methyltetrahydropteroyltri L glutamate + S-Adenosyl-L-homocysteine + proton <-> S-Adenosyl-L-methionine + Tetrahydropteroyltri L glutamate  (cytosol)
   Genes: Psychrobacter_sp._A36_bc80__testmultiplegenomes.RAST.CDS.841 or Psychrobacter_sp._A36_bc80__testmultiplegenomes.RAST.CDS.842

2. Adenosylhomocysteinase
   S-Adenosyl-L-homocysteine + Water <-> Adenosine + L-homocysteine  (cytosol)
   Genes: Psychrobacter_sp._A36_bc80__testmultiplegenomes.RAST.CDS.2761

3. O-Acetyl-L-homoserine acetate-lyase
   O-Acetyl-L-homoserine + Reduced thioredoxin + thiosulfate(2-) <-> Acetate + proton + L-homocysteine + Sulfite + Oxidized thioredoxin  (cytosol)
   Genes: Psychrobacter_sp._A36_bc80__testmultiplegenomes.RAST.CDS.1254 or Psychrobacter_sp._A36_bc80__testmultiplegenomes.RAST.CDS.1253 or Psychrobacter_sp._A36_bc80__testmultiplegenomes.RAST.CDS.2118

4. 5-MethyltetrahydrofolateL-homocysteine S-methyltransferase
   5-Methyltetrahydrofolate + L-homocysteine <-> proton + L-methionine + 5,6,7,8-Tetrahydrofolate  (cytosol)
   Genes: Psychrobacter_sp._A36_bc80__testmultiplegenomes.RAST.CDS.3844 or Psychrobacter_sp._A36_bc80__testmultiplegenomes.RAST.CDS.3843

5. Methionine Adenosyltransferase, EC 2.5.1.6
   ATP + Water + L-methionine -> S-Adenosyl-L-methionine + hydrogenphosphate + Diphosphate  (cytosol)
   Genes: Psychrobacter_sp._A36_bc80__testmultiplegenomes.RAST.CDS.2193 or Psychrobacter_sp._A36_bc80__testmultiplegenomes.RAST.CDS.2192

6. L-methionine-S-oxide reductase, reversible
   L-Methionine Sulfoxide + Reduced thioredoxin <-> Water + L-methionine + Oxidized thioredoxin  (cytosol)
   Genes: Psychrobacter_sp._A36_bc80__testmultiplegenomes.RAST.CDS.2728 or Psychrobacter_sp._A36_bc80__testmultiplegenomes.RAST.CDS.2727 or Psychrobacter_sp._A36_bc80__testmultiplegenomes.RAST.CDS.2726 or Psychrobacter_sp._A36_bc80__testmultiplegenomes.RAST.CDS.1190 or Psychrobacter_sp._A36_bc80__testmultiplegenomes.RAST.CDS.2725 or Psychrobacter_sp._A36_bc80__testmultiplegenomes.RAST.CDS.2235

7. 5 methyltetrahydropteroyltriglutamate homocysteine S methyltransferase
   5 Methyltetrahydropteroyltri L glutamate + L-homocysteine -> L-methionine + Tetrahydropteroyltri L glutamate  (cytosol)
   Genes: Psychrobacter_sp._A36_bc80__testmultiplegenomes.RAST.CDS.842 or Psychrobacter_sp._A36_bc80__testmultiplegenomes.RAST.CDS.841

8. homoserine O-trans-acetylase, EC 2.3.1.31
   Acetyl-CoA + L-homoserine <-> O-Acetyl-L-homoserine + Coenzyme A  (cytosol)
   Genes: Psychrobacter_sp._A36_bc80__testmultiplegenomes.RAST.CDS.3929

9. O-acetylhomoserine (thiol)-lyase, EC 2.5.1.49
   O-Acetyl-L-homoserine + Hydrogen sulfide -> Acetate + proton + L-homocysteine  (cytosol)
   Genes: Psychrobacter_sp._A36_bc80__testmultiplegenomes.RAST.CDS.1254 or Psychrobacter_sp._A36_bc80__testmultiplegenomes.RAST.CDS.1253 or Psychrobacter_sp._A36_bc80__testmultiplegenomes.RAST.CDS.2118

10. phosphoadenylyl-sulfate reductase (glutaredoxin), EC 1.8.4.8
   glutaredoxin (reduced) + Phosphoadenosine phosphosulfate -> glutaredoxin (oxidized) + 2 proton + adenosine 3,5-bismonophosphate(4-) + Sulfite  (cytosol)
   Genes: Psychrobacter_sp._A36_bc80__testmultiplegenomes.RAST.CDS.3343

11. RE3009C
   Phosphoadenosine phosphosulfate + Reduced thioredoxin -> 2 proton + adenosine 3,5-bismonophosphate(4-) + Sulfite + Oxidized thioredoxin  (cytosol)
   Genes: Psychrobacter_sp._A36_bc80__testmultiplegenomes.RAST.CDS.2656 or Psychrobacter_sp._A36_bc80__testmultiplegenomes.RAST.CDS.1116

12. Serine acetyltransferase (EC 2.3.1.30)
   Acetyl-CoA + L-serine -> O-Acetyl-L-serine + Coenzyme A  (cytosol)
   Genes: Psychrobacter_sp._A36_bc80__testmultiplegenomes.RAST.CDS.2428

13. cysteine synthase, EC 2.5.1.47, 2.5.1.65
   O-Acetyl-L-serine + Hydrogen sulfide -> Acetate + L-cysteine + proton  (cytosol)
   Genes: Psychrobacter_sp._A36_bc80__testmultiplegenomes.RAST.CDS.34

14. Cysteine Transaminase, EC 2.6.1.1, 2.6.1.3
   2-Oxoglutarate + L-cysteine <-> L-glutamate + 3-mercaptopyruvate  (cytosol)
   Genes: Psychrobacter_sp._A36_bc80__testmultiplegenomes.RAST.CDS.3517 or Psychrobacter_sp._A36_bc80__testmultiplegenomes.RAST.CDS.2267 or Psychrobacter_sp._A36_bc80__testmultiplegenomes.RAST.CDS.747 or Psychrobacter_sp._A36_bc80__testmultiplegenomes.RAST.CDS.3519 or Psychrobacter_sp._A36_bc80__testmultiplegenomes.RAST.CDS.3518

15. O-succinylhomoserine lyase (L-cysteine), EC 2.5.1.48
   L-cysteine + O-Succinyl-L-homoserine -> L-cystathionine + proton + Succinate  (cytosol)
   Genes: Psychrobacter_sp._A36_bc80__testmultiplegenomes.RAST.CDS.1253 or Psychrobacter_sp._A36_bc80__testmultiplegenomes.RAST.CDS.1254 or Psychrobacter_sp._A36_bc80__testmultiplegenomes.RAST.CDS.2118

16. cystathionine b-lyase, EC 4.4.1.8
   L-cystathionine + Water -> L-homocysteine + Ammonium + Pyruvate  (cytosol)
   Genes: Psychrobacter_sp._A36_bc80__testmultiplegenomes.RAST.CDS.680

17. O-succinylhomoserine lyase (H2S), irreversible, EC 2.5.1.-, 2.5.1.48
   Hydrogen sulfide + O-Succinyl-L-homoserine -> proton + L-homocysteine + Succinate  (cytosol)
   Genes: Psychrobacter_sp._A36_bc80__testmultiplegenomes.RAST.CDS.1253 or Psychrobacter_sp._A36_bc80__testmultiplegenomes.RAST.CDS.1254 or Psychrobacter_sp._A36_bc80__testmultiplegenomes.RAST.CDS.2118

18. L-Serine Ammonia-Lyase Ec:4.3.1.17
   L-serine -> Ammonium + Pyruvate  (cytosol)
   Genes: (Psychrobacter_sp._A36_bc80__testmultiplegenomes.RAST.CDS.2404 and Psychrobacter_sp._A36_bc80__testmultiplegenomes.RAST.CDS.2404) or (Psychrobacter_sp._A36_bc80__testmultiplegenomes.RAST.CDS.2789 or Psychrobacter_sp._A36_bc80__testmultiplegenomes.RAST.CDS.2788)